A KEGG organism pathway
Organism: Pseudomonas sp. J380
Derived from the reference map by orthology, which does not show that the pathway is active here.
Only part of this genome's gene assignments is listed here.

Reactions
* Itaconate <=> Itaconyl-CoA. ATP + Itaconate + CoA <=> ADP + Orthophosphate + Itaconyl-CoA (R02404, EC 6.2.1.5). Catalysed by succinyl-CoA synthetase alpha subunit: sucD (FXO12_08680); succinyl-CoA synthetase beta subunit: sucC (FXO12_08685).

Name of this pathway: C5-Branched dibasic acid metabolism - Pseudomonas sp. J380
KEGG pathway pssj00660
Class: Metabolism > Carbohydrate metabolism
